Cell Envelope Biosynthesis in Saccharomyces cerevisiae S288C
Subsystem of AL3-h (cdanielmachado/yeast_36_strains), a genome-scale metabolic model of Saccharomyces cerevisiae S288C. It holds 9 reactions and 9 genes.
The model file names no subsystems; reactions are grouped by the subsystem or pathway that their identifiers have in BiGG, VMH, KEGG or MetaCyc, so a group may be only a fragment of its pathway.

1. Fatty-acyl-ACP hydrolase, EC 3.1.2.21
   Dodecanoyl-ACP (n-C12:0ACP) + H2O <-> Acyl carrier protein + Dodecanoate (n-C12:0) + H+  (cytosol)
   Genes: FAS1 [YKL182W] and FAS2 [YPL231W]

2. Fatty-acyl-ACP hydrolase, EC 3.1.2.14
   H2O + Myristoyl-ACP (n-C14:0ACP) <-> Acyl carrier protein + H+ + Tetradecanoate (n-C14:0)  (cytosol)
   Genes: FAS1 [YKL182W] and FAS2 [YPL231W]

3. Fatty-acyl-ACP hydrolase, EC 3.1.2.14
   H2O + Cis-tetradec-7-enoyl-[acyl-carrier protein] (n-C14:1) <-> Acyl carrier protein + H+ + Tetradecenoate (n-C14:1)  (cytosol)
   Genes: FAS1 [YKL182W] and FAS2 [YPL231W]

4. Fatty-acyl-ACP hydrolase, EC 3.1.2.14
   H2O + Palmitoyl-ACP (n-C16:0ACP) <-> Acyl carrier protein + H+ + Hexadecanoate (n-C16:0)  (cytosol)
   Genes: FAS1 [YKL182W] and FAS2 [YPL231W]

5. Fatty-acyl-ACP hydrolase, EC 3.1.2.14
   H2O + Cis-hexadec-9-enoyl-[acyl-carrier protein] (n-C16:1) <-> Acyl carrier protein + H+ + Hexadecenoate (n-C16:1)  (cytosol)
   Genes: FAS1 [YKL182W] and FAS2 [YPL231W]

6. UTP-glucose-1-phosphate uridylyltransferase (irreversible), EC 2.7.7.64, 2.7.7.9
   D-Glucose 1-phosphate + H+ + UTP <-> Diphosphate + UDPglucose  (cytosol)
   Genes: UGP1 [YKL035W] or YHL012W

7. Glutamine-fructose-6-phosphate transaminase, EC 2.6.1.16
   D-Fructose 6-phosphate + L-Glutamine -> D-Glucosamine 6-phosphate + L-Glutamate  (cytosol)
   Genes: GFA1 [YKL104C] or YMR085W or YMR084W

8. Phosphoglucosamine mutase, EC 5.4.2.10
   D-Glucosamine 1-phosphate <-> D-Glucosamine 6-phosphate  (cytosol)
   Genes: PCM1 [YEL058W]

9. Myo-inositol 1-phosphatase, EC 3.1.3.25
   H2O + 1D-myo-Inositol 1-phosphate -> Myo-Inositol + Phosphate  (cytosol)
   Genes: INM1 [YHR046C]